One subsystem of Mada106 (Talon-Jost/SynCom), a genome-scale metabolic model of an organism or community that the file does not name: 4 reactions and 2 genes.

1. GTP 7,8-8,9-dihydrolase (diphosphate-forming), EC 3.5.4.25
   3 H2O + GTP -> PPi + 3 H+ + Formate + 2,5-Diamino-6-(5'-phosphoribosylamino)-4-pyrimidineone  (cytosol)
   Genes: gnl_DSMZ_unitig_0_quiver_consensus_2425293_2424118
   KEGG R00425; MetaNetX MNXR100455

2. 2,5-Diamino-6-hydroxy-4-(5-phosphoribosylamino)-pyrimidine 2-aminohydrolase, EC 3.5.4.26
   H2O + H+ + 2,5-Diamino-6-(5'-phosphoribosylamino)-4-pyrimidineone -> NH3 + 5-Amino-6--5-phosphoribosylaminouracil  (cytosol)
   Genes: gnl_DSMZ_unitig_0_quiver_consensus_2427001_2425952
   KEGG R03459; MetaNetX MNXR97435

3. 5-amino-6-(5-phosphoribitylamino)uracil:NADP+ 1'-oxidoreductase, EC 1.1.1.193
   NADP + 5-Amino-6--5-phosphoribitylaminouracil <-> H+ + NADPH + 5-Amino-6--5-phosphoribosylaminouracil  (cytosol)
   Genes: gnl_DSMZ_unitig_0_quiver_consensus_2427001_2425952
   KEGG R03458; MetaNetX MNXR95898

4. 2,5-diamino-6-ribitylamino-4(3H)-pyrimidinone 5'-phosphate deaminase, EC 3.5.4.26
   H2O + H+ + 2,5-diamino-6-ribitylamino-4(3H)-pyrimidinone 5'-phosphate -> NH3 + 5-Amino-6--5-phosphoribitylaminouracil  (cytosol)
   Genes: gnl_DSMZ_unitig_0_quiver_consensus_2427001_2425952
   KEGG R09377; MetaNetX MNXR112805

Subsystem: toxoflavin biosynthesis